# 2-Oxocarboxylic acid metabolism - Thauera chlorobenzoica
KEGG pathway tcl01210
Organism: Thauera chlorobenzoica (Prokaryotes > Bacteria > Betaproteobacteria > Thauera)
The steps and any description are KEGG's general ones. This genome's genes are matched to them by orthology.
Class: Pathway map

[Valine/isoleucine biosynthesis, pyruvate => valine / 2-oxobutanoate => isoleucine (module M00019, complete in this genome)]
(1) Pyruvate => (S)-2-Acetolactate. (S)-2-Acetolactate + CO2 <=> 2 Pyruvate (R00226, EC 2.2.1.6). Catalysed by acetolactate synthase I/II/III large subunit: Tchl_1093, Tchl_1959, Tchl_3370; acetolactate synthase I/III small subunit: Tchl_1958, Tchl_3369.
(2) (S)-2-Acetolactate <=> 3-Hydroxy-3-methyl-2-oxobutanoic acid (R05071, EC 1.1.1.86). Catalysed by ketol-acid reductoisomerase: Tchl_1957.
(3) 3-Hydroxy-3-methyl-2-oxobutanoic acid => (R)-2,3-Dihydroxy-3-methylbutanoate. (R)-2,3-Dihydroxy-3-methylbutanoate + NADP+ <=> 3-Hydroxy-3-methyl-2-oxobutanoic acid + NADPH + H+ (R04440, EC 1.1.1.86). Catalysed by ketol-acid reductoisomerase: Tchl_1957.
  Alternative to steps 2-3: (S)-2-Acetolactate => (R)-2,3-Dihydroxy-3-methylbutanoate. (R)-2,3-Dihydroxy-3-methylbutanoate + NADP+ <=> (S)-2-Acetolactate + NADPH + H+ (R04439, EC 1.1.1.86). Catalysed by ketol-acid reductoisomerase: Tchl_1957.
(4) (R)-2,3-Dihydroxy-3-methylbutanoate => 3-Methyl-2-oxobutanoic acid. (R)-2,3-Dihydroxy-3-methylbutanoate <=> 3-Methyl-2-oxobutanoic acid + H2O (R04441, EC 4.2.1.9). Catalysed by dihydroxy-acid dehydratase: Tchl_1663.
(5) 3-Methyl-2-oxobutanoic acid <=> L-Valine. L-Valine + 2-Oxoglutarate <=> 3-Methyl-2-oxobutanoic acid + L-Glutamate (R01214, EC 2.6.1.42). Catalysed by branched-chain amino acid aminotransferase: Tchl_3287.
(6) New starting compound: 2-Oxobutanoate => (S)-2-Aceto-2-hydroxybutanoate. Pyruvate + 2-Oxobutanoate <=> (S)-2-Aceto-2-hydroxybutanoate + CO2 (R08648, EC 2.2.1.6). Catalysed by acetolactate synthase I/II/III large subunit: Tchl_1093, Tchl_1959, Tchl_3370; acetolactate synthase I/III small subunit: Tchl_1958, Tchl_3369.
(7) (S)-2-Aceto-2-hydroxybutanoate <=> (R)-3-Hydroxy-3-methyl-2-oxopentanoate (R05069, EC 1.1.1.86). Catalysed by ketol-acid reductoisomerase: Tchl_1957.
(8) (R)-3-Hydroxy-3-methyl-2-oxopentanoate => (R)-2,3-Dihydroxy-3-methylpentanoate. (R)-2,3-Dihydroxy-3-methylpentanoate + NADP+ <=> (R)-3-Hydroxy-3-methyl-2-oxopentanoate + NADPH + H+ (R05068, EC 1.1.1.86). Catalysed by ketol-acid reductoisomerase: Tchl_1957.
(9) (R)-2,3-Dihydroxy-3-methylpentanoate => (S)-3-Methyl-2-oxopentanoic acid. (R)-2,3-Dihydroxy-3-methylpentanoate <=> (S)-3-Methyl-2-oxopentanoic acid + H2O (R05070, EC 4.2.1.9). Catalysed by dihydroxy-acid dehydratase: Tchl_1663.
(10) (S)-3-Methyl-2-oxopentanoic acid <=> L-Isoleucine. L-Isoleucine + 2-Oxoglutarate <=> (S)-3-Methyl-2-oxopentanoic acid + L-Glutamate (R02199, EC 2.6.1.42). Catalysed by branched-chain amino acid aminotransferase: Tchl_3287.

[Citrate cycle, first carbon oxidation, oxaloacetate => 2-oxoglutarate (module M00010, complete in this genome)]
(1) Oxaloacetate + Acetyl-CoA => Citrate. Citrate + CoA <=> Acetyl-CoA + H2O + Oxaloacetate (R00351, EC 2.3.3.1). Catalysed by citrate synthase: Tchl_2322.
(2) Citrate => Isocitrate. Citrate <=> cis-Aconitate + H2O (R01325, EC 4.2.1.3). Catalysed by aconitate hydratase: Tchl_2294; aconitate hydratase 2 / 2-methylisocitrate dehydratase: Tchl_2295. Then: Isocitrate <=> cis-Aconitate + H2O (R01900, EC 4.2.1.3). Catalysed by aconitate hydratase: Tchl_2294; aconitate hydratase 2 / 2-methylisocitrate dehydratase: Tchl_2295. Alternatively: Citrate <=> Isocitrate (R01324, EC 4.2.1.3). Catalysed by aconitate hydratase: Tchl_2294; aconitate hydratase 2 / 2-methylisocitrate dehydratase: Tchl_2295.
(3) Isocitrate => 2-Oxoglutarate. Isocitrate + NADP+ <=> Oxalosuccinate + NADPH + H+ (R01899, EC 1.1.1.42). Catalysed by isocitrate dehydrogenase: Tchl_3237, Tchl_3238. Then: Oxalosuccinate <=> 2-Oxoglutarate + CO2 (R00268, EC 1.1.1.42). Catalysed by isocitrate dehydrogenase: Tchl_3237, Tchl_3238. Alternatively: Isocitrate + NADP+ <=> 2-Oxoglutarate + CO2 + NADPH + H+ (R00267, EC 1.1.1.42). Catalysed by isocitrate dehydrogenase: Tchl_3237, Tchl_3238.

[Ornithine biosynthesis, glutamate => ornithine (module M00028, complete in this genome)]
(1) L-Glutamate => N-Acetyl-L-glutamate. Acetyl-CoA + L-Glutamate <=> CoA + N-Acetyl-L-glutamate (R00259, EC 2.3.1.1). Catalysed by glutamate N-acetyltransferase / amino-acid N-acetyltransferase: Tchl_0918; amino-acid N-acetyltransferase: Tchl_3334.
(2) N-Acetyl-L-glutamate => N-Acetyl-L-glutamate 5-phosphate. ATP + N-Acetyl-L-glutamate <=> ADP + N-Acetyl-L-glutamate 5-phosphate (R02649, EC 2.7.2.8). Catalysed by acetylglutamate kinase: Tchl_1819.
(3) N-Acetyl-L-glutamate 5-phosphate => N-Acetyl-L-glutamate 5-semialdehyde. N-Acetyl-L-glutamate 5-semialdehyde + Orthophosphate + NADP+ <=> N-Acetyl-L-glutamate 5-phosphate + NADPH + H+ (R03443, EC 1.2.1.38). Catalysed by N-acetyl-gamma-glutamyl-phosphate reductase: Tchl_3261.
(4) N-Acetyl-L-glutamate 5-semialdehyde => N-Acetylornithine. N-Acetylornithine + 2-Oxoglutarate <=> N-Acetyl-L-glutamate 5-semialdehyde + L-Glutamate (R02283, EC 2.6.1.11). Catalysed by acetylornithine/N-succinyldiaminopimelate aminotransferase: Tchl_2519.
(5) N-Acetylornithine => L-Ornithine. N-Acetylornithine + L-Glutamate <=> L-Ornithine + N-Acetyl-L-glutamate (R02282, EC 2.3.1.35). Catalysed by glutamate N-acetyltransferase / amino-acid N-acetyltransferase: Tchl_0918.

[Leucine biosynthesis, 2-oxoisovalerate => 2-oxoisocaproate (module M00432, complete in this genome)]
(1) 3-Methyl-2-oxobutanoic acid + Acetyl-CoA => alpha-Isopropylmalate. alpha-Isopropylmalate + CoA <=> Acetyl-CoA + 3-Methyl-2-oxobutanoic acid + H2O (R01213, EC 2.3.3.13). Catalysed by 2-isopropylmalate synthase: Tchl_0097, Tchl_1955.
(2) alpha-Isopropylmalate => (2R,3S)-3-Isopropylmalate. alpha-Isopropylmalate <=> 2-Isopropylmaleate + H2O (R03968, EC 4.2.1.33). Catalysed by 3-isopropylmalate/(R)-2-methylmalate dehydratase large subunit: Tchl_3365; 3-isopropylmalate/(R)-2-methylmalate dehydratase small subunit: Tchl_3363. Then: (2R,3S)-3-Isopropylmalate <=> 2-Isopropylmaleate + H2O (R04001, EC 4.2.1.33). Catalysed by 3-isopropylmalate/(R)-2-methylmalate dehydratase large subunit: Tchl_3365; 3-isopropylmalate/(R)-2-methylmalate dehydratase small subunit: Tchl_3363.
(3) (2R,3S)-3-Isopropylmalate => 4-Methyl-2-oxopentanoate. (2R,3S)-3-Isopropylmalate + NAD+ <=> (2S)-2-Isopropyl-3-oxosuccinate + NADH + H+ (R04426, EC 1.1.1.85). Catalysed by 3-isopropylmalate dehydrogenase: Tchl_3362. Then: 4-Methyl-2-oxopentanoate + CO2 <=> (2S)-2-Isopropyl-3-oxosuccinate (R01652). Non-enzymatic.

[Isoleucine biosynthesis, pyruvate => 2-oxobutanoate (module M00535, partly present)]
(1) Pyruvate => (R)-2-Methylmalate. Reaction R07399. No gene is listed for this step.
(2) (R)-2-Methylmalate => 2-Methylmaleate. (R)-2-Methylmalate <=> 2-Methylmaleate + H2O (R03896, EC 4.2.1.35). Catalysed by 3-isopropylmalate/(R)-2-methylmalate dehydratase large subunit: Tchl_3365; 3-isopropylmalate/(R)-2-methylmalate dehydratase small subunit: Tchl_3363.
(3) 2-Methylmaleate => D-erythro-3-Methylmalate. 2-Methylmaleate + H2O <=> D-erythro-3-Methylmalate (R03898, EC 4.2.1.35). Catalysed by 3-isopropylmalate/(R)-2-methylmalate dehydratase large subunit: Tchl_3365; 3-isopropylmalate/(R)-2-methylmalate dehydratase small subunit: Tchl_3363.
(4) D-erythro-3-Methylmalate => 2-Oxobutanoate. 2-Oxobutanoate + CO2 + NADH + H+ <=> D-erythro-3-Methylmalate + NAD+ (R00994, EC 1.1.1.85). Catalysed by 3-isopropylmalate dehydrogenase: Tchl_3362.

[Further reactions]
  L-Aspartate => 4-Phospho-L-aspartate. ATP + L-Aspartate <=> ADP + 4-Phospho-L-aspartate (R00480, EC 2.7.2.4). Catalysed by aspartate kinase: Tchl_1052.
  4-Phospho-L-aspartate => L-Aspartate 4-semialdehyde. L-Aspartate 4-semialdehyde + Orthophosphate + NADP+ <=> 4-Phospho-L-aspartate + NADPH + H+ (R02291, EC 1.2.1.11). Catalysed by aspartate-semialdehyde dehydrogenase: Tchl_3361.
  2-Oxoglutarate <=> L-Glutamate. L-Alanine + 2-Oxoglutarate <=> Pyruvate + L-Glutamate (R00258, EC 2.6.1.2). Catalysed by alanine-synthesizing transaminase: Tchl_2627.
  2-Oxoglutarate => Succinyl-CoA. 2 Reduced ferredoxin + Succinyl-CoA + CO2 + 2 H+ <=> 2 Oxidized ferredoxin + 2-Oxoglutarate + CoA (R01197, EC 1.2.7.11, 1.2.7.3). Catalysed by 2-oxoglutarate/2-oxoacid ferredoxin oxidoreductase subunit alpha: Tchl_2143; 2-oxoglutarate/2-oxoacid ferredoxin oxidoreductase subunit beta: Tchl_2142.
  2-Oxoglutarate => Succinyl-CoA. 2-Oxoglutarate + CoA + NAD+ <=> Succinyl-CoA + CO2 + NADH + H+ (R08549, EC 1.2.1.105). Catalysed by 2-oxoglutarate dehydrogenase E1 component: Tchl_2323; dihydrolipoyl dehydrogenase: Tchl_1475, Tchl_2325, Tchl_3130; 2-oxoglutarate dehydrogenase E2 component (dihydrolipoamide succinyltransferase): Tchl_2324.
  2-Oxoadipate => Glutaryl-CoA. 2-Oxoadipate + CoA + NAD+ <=> Glutaryl-CoA + CO2 + NADH + H+ (R01933, EC 1.2.1.-). Catalysed by dihydrolipoyl dehydrogenase: Tchl_1475, Tchl_2325, Tchl_3130; 2-oxoglutarate dehydrogenase E2 component (dihydrolipoamide succinyltransferase): Tchl_2324.
  Pyruvate => Acetyl-CoA. Pyruvate + CoA + NAD+ <=> Acetyl-CoA + CO2 + NADH + H+ (R00209, EC 1.2.1.104). Catalysed by pyruvate dehydrogenase E1 component subunit alpha: Tchl_1008; pyruvate dehydrogenase E1 component subunit beta: Tchl_1009; pyruvate dehydrogenase E1 component: Tchl_3128; dihydrolipoyl dehydrogenase: Tchl_1475, Tchl_2325, Tchl_3130; pyruvate dehydrogenase E2 component (dihydrolipoyllysine-residue acetyltransferase): Tchl_1010, Tchl_1481, Tchl_3129.
  Pyruvate => Acetyl-CoA. 2 Reduced ferredoxin + Acetyl-CoA + CO2 + 2 H+ <=> 2 Oxidized ferredoxin + Pyruvate + CoA (R01196, EC 1.2.7.11). Catalysed by 2-oxoglutarate/2-oxoacid ferredoxin oxidoreductase subunit alpha: Tchl_2143; 2-oxoglutarate/2-oxoacid ferredoxin oxidoreductase subunit beta: Tchl_2142.
  3-Methyl-2-oxobutanoic acid => 2-Methylpropanoyl-CoA. 3-Methyl-2-oxobutanoic acid + CoA + NAD+ <=> 2-Methylpropanoyl-CoA + CO2 + NADH + H+ (R01210, EC 1.2.1.25). Catalysed by 2-oxoisovalerate dehydrogenase E1 component subunit alpha: Tchl_2255; 2-oxoisovalerate dehydrogenase E1 component subunit beta: Tchl_2254; dihydrolipoyl dehydrogenase: Tchl_1475, Tchl_2325, Tchl_3130; 2-oxoisovalerate dehydrogenase E2 component (dihydrolipoyl transacylase): Tchl_2253; 2-oxoisovalerate dehydrogenase E1 component: Tchl_1479.
  2-Oxobutanoate <=> (S)-2-Aminobutanoate. (S)-2-Aminobutanoate + 2-Oxoglutarate <=> 2-Oxobutanoate + L-Glutamate (R10991, EC 2.6.1.42). Catalysed by branched-chain amino acid aminotransferase: Tchl_3287.
  (S)-3-Methyl-2-oxopentanoic acid => (S)-2-Methylbutanoyl-CoA. (S)-3-Methyl-2-oxopentanoic acid + CoA + NAD+ <=> (S)-2-Methylbutanoyl-CoA + CO2 + NADH + H+ (R03171, EC 1.2.1.25). Catalysed by 2-oxoisovalerate dehydrogenase E1 component subunit alpha: Tchl_2255; 2-oxoisovalerate dehydrogenase E1 component subunit beta: Tchl_2254; dihydrolipoyl dehydrogenase: Tchl_1475, Tchl_2325, Tchl_3130; 2-oxoisovalerate dehydrogenase E2 component (dihydrolipoyl transacylase): Tchl_2253; 2-oxoisovalerate dehydrogenase E1 component: Tchl_1479.
  alpha-Isopropylmalate => (2R,3S)-3-Isopropylmalate. (2R,3S)-3-Isopropylmalate <=> alpha-Isopropylmalate (R10170, EC 4.2.1.33). Catalysed by 3-isopropylmalate/(R)-2-methylmalate dehydratase large subunit: Tchl_3365; 3-isopropylmalate/(R)-2-methylmalate dehydratase small subunit: Tchl_3363.
  (2R,3S)-3-Isopropylmalate => 4-Methyl-2-oxopentanoate. (2R,3S)-3-Isopropylmalate + NAD+ <=> 4-Methyl-2-oxopentanoate + CO2 + NADH + H+ (R10052, EC 1.1.1.85). Catalysed by 3-isopropylmalate dehydrogenase: Tchl_3362.
  4-Methyl-2-oxopentanoate <=> L-Leucine. L-Leucine + 2-Oxoglutarate <=> 4-Methyl-2-oxopentanoate + L-Glutamate (R01090, EC 2.6.1.42). Catalysed by branched-chain amino acid aminotransferase: Tchl_3287.
  4-Methyl-2-oxopentanoate => 3-Methylbutanoyl-CoA. 4-Methyl-2-oxopentanoate + CoA + NAD+ <=> 3-Methylbutanoyl-CoA + CO2 + NADH + H+ (R01651, EC 1.2.1.25). Catalysed by 2-oxoisovalerate dehydrogenase E1 component subunit alpha: Tchl_2255; 2-oxoisovalerate dehydrogenase E1 component subunit beta: Tchl_2254; dihydrolipoyl dehydrogenase: Tchl_1475, Tchl_2325, Tchl_3130; 2-oxoisovalerate dehydrogenase E2 component (dihydrolipoyl transacylase): Tchl_2253; 2-oxoisovalerate dehydrogenase E1 component: Tchl_1479.
  2-(2'-Methylthio)ethylmalic acid <=> 3-(2'-Methylthio)ethylmalic acid (R08620, EC 4.2.1.170). Catalysed by 3-isopropylmalate/(R)-2-methylmalate dehydratase large subunit: Tchl_3365.
  Links 2-Oxo-5-methylthiopentanoic acid and Homomethionine. 2-Oxo-5-methylthiopentanoic acid + L-Amino acid <=> Homomethionine + 2-Oxo acid (R08622, EC 2.6.1.-). Catalysed by branched-chain amino acid aminotransferase: Tchl_3287.
  2-(3'-Methylthio)propylmalic acid <=> 3-(3'-Methylthio)propylmalic acid (R08624, EC 4.2.1.170). Catalysed by 3-isopropylmalate/(R)-2-methylmalate dehydratase large subunit: Tchl_3365.
  Links 2-Oxo-6-methylthiohexanoic acid and Dihomomethionine. 2-Oxo-6-methylthiohexanoic acid + L-Amino acid <=> Dihomomethionine + 2-Oxo acid (R08626, EC 2.6.1.-). Catalysed by branched-chain amino acid aminotransferase: Tchl_3287.
  2-(4'-Methylthio)butylmalic acid <=> 3-(4'-Methylthio)butylmalic acid (R08628, EC 4.2.1.170). Catalysed by 3-isopropylmalate/(R)-2-methylmalate dehydratase large subunit: Tchl_3365.
  2-(5'-Methylthio)pentylmalic acid <=> 3-(5'-Methylthio)pentylmalic acid (R08634, EC 4.2.1.170). Catalysed by 3-isopropylmalate/(R)-2-methylmalate dehydratase large subunit: Tchl_3365.
  2-(6'-Methylthio)hexylmalic acid <=> 3-(6'-Methylthio)hexylmalic acid (R08641, EC 4.2.1.170). Catalysed by 3-isopropylmalate/(R)-2-methylmalate dehydratase large subunit: Tchl_3365.
  2-(7'-Methylthio)heptylmalic acid <=> 3-(7'-Methylthio)heptylmalic acid (R08645, EC 4.2.1.170). Catalysed by 3-isopropylmalate/(R)-2-methylmalate dehydratase large subunit: Tchl_3365.

[Modules complete in this genome]
  Valine/isoleucine biosynthesis, pyruvate => valine / 2-oxobutanoate => isoleucine (M00019)
  Ornithine biosynthesis, glutamate => ornithine (M00028)
  Citrate cycle, first carbon oxidation, oxaloacetate => 2-oxoglutarate (M00010)
  Citrate cycle, second carbon oxidation, 2-oxoglutarate => oxaloacetate (M00011)
  Leucine biosynthesis, 2-oxoisovalerate => 2-oxoisocaproate (M00432)
  Pyruvate oxidation, pyruvate => acetyl-CoA (M00307)
